AGORA2 Streptococcus dysgalactiae subsp equisimilis RE378: Fatty acid synthesis
Organism: Streptococcus dysgalactiae subsp equisimilis RE378
104 reactions and 9 genes.

- H+ + Malonyl-[acyl-carrier protein] + Octanoyl-ACP (n-C8:0ACP) → 3-Oxodecanoyl-[acyl-carrier protein] + acyl carrier protein + CO2 in the cytosol. 3-oxoacyl-[acyl-carrier-protein] synthase (n-C10:0) (EC 2.3.1.41), encoded by GGS_RS08610 and GGS_RS08635.
- 3-Oxodecanoyl-[acyl-carrier protein] + H+ + NADPH ⇌ (R)-3-Hydroxydecanoyl-[acyl-carrier protein] + NADP+ in the cytosol. 3-oxoacyl-[acyl-carrier-protein] reductase (n-C10:0) (EC 1.1.1.100), encoded by GGS_RS08615 or GGS_RS02435.
- 10-methyl-undecanoyl-ACP + H+ + Malonyl-[acyl-carrier protein] → 12-methyl-3-oxo-tridecanoyl-ACP + acyl carrier protein + CO2 in the cytosol. 10-methyl-undecanoyl-ACPmalonyl-[acyl-carrier-protein] C-acyltransferase (decarboxylating) (EC 2.3.1.41), encoded by GGS_RS08635 and GGS_RS08610.
- 12-methyl-3-oxo-tridecanoyl-ACP + H+ + NADPH ⇌ 12-methyl-3-hydroxy-tridecanoyl-ACP + NADP+ in the cytosol. 12-methyl-3-oxo-tridecanoyl-ACPNADP+ oxidoreductase (EC 1.1.1.100), encoded by GGS_RS08615 or GGS_RS02435.
- Decanoyl-ACP (n-C10:0ACP) + H+ + Malonyl-[acyl-carrier protein] → 3-Oxododecanoyl-[acyl-carrier protein] + acyl carrier protein + CO2 in the cytosol. 3-oxoacyl-[acyl-carrier-protein] synthase (n-C12:0) (EC 2.3.1.41), encoded by GGS_RS08635 and GGS_RS08610.
- 3-Oxododecanoyl-[acyl-carrier protein] + H+ + NADPH ⇌ (R)-3-Hydroxydodecanoyl-[acyl-carrier protein] + NADP+ in the cytosol. 3-oxoacyl-[acyl-carrier-protein] reductase (n-C12:0) (EC 1.1.1.100), encoded by GGS_RS02435 or GGS_RS08615.
- 12-methyl-tridecanoyl-ACP + H+ + Malonyl-[acyl-carrier protein] → 14-methyl-3-oxo-pentadecanoyl-ACP + acyl carrier protein + CO2 in the cytosol. 12-methyl-tridecanoyl-ACPmalonyl-[acyl-carrier-protein] C-acyltransferase (decarboxylating) (EC 2.3.1.41), encoded by GGS_RS08635 and GGS_RS08610.
- 14-methyl-3-oxo-pentadecanoyl-ACP + H+ + NADPH ⇌ 14-methyl-3-hydroxy-pentadecanoyl-ACP + NADP+ in the cytosol. 14-methyl-3-oxo-pentadecanoyl-ACPNADP+ oxidoreductase (EC 1.1.1.100), encoded by GGS_RS08615 or GGS_RS02435.
- Dodecanoyl-ACP (n-C12:0ACP) + H+ + Malonyl-[acyl-carrier protein] → 3-Oxotetradecanoyl-[acyl-carrier protein] + acyl carrier protein + CO2 in the cytosol. 3-oxoacyl-[acyl-carrier-protein] synthase (n-C14:0) (EC 2.3.1.41), encoded by GGS_RS08610 and GGS_RS08635.
- 3-Oxotetradecanoyl-[acyl-carrier protein] + H+ + NADPH ⇌ (R)-3-Hydroxytetradecanoyl-[acyl-carrier protein] + NADP+ in the cytosol. 3-oxoacyl-[acyl-carrier-protein] reductase (n-C14:0) (EC 1.1.1.100), encoded by GGS_RS08615 or GGS_RS02435.
- H+ + Malonyl-[acyl-carrier protein] + Myristoyl-ACP (n-C14:0ACP) → 3-Oxohexadecanoyl-[acyl-carrier protein] + acyl carrier protein + CO2 in the cytosol. 3-oxoacyl-[acyl-carrier-protein] synthase (n-C16:0) (EC 2.3.1.41), encoded by GGS_RS08635 and GGS_RS08610.
- 3-Oxohexadecanoyl-[acyl-carrier protein] + H+ + NADPH ⇌ R-3-hydroxypalmitoyl-[acyl-carrier protein] + NADP+ in the cytosol. 3-oxoacyl-[acyl-carrier-protein] reductase (n-C16:0) (EC 1.1.1.100), encoded by GGS_RS02435 or GGS_RS08615.
- H+ + Malonyl-[acyl-carrier protein] + Palmitoyl-ACP (n-C16:0ACP) → 3-Oxooctadecanoyl-[acyl-carrier protein] + acyl carrier protein + CO2 in the cytosol. 3-oxoacyl-[acyl-carrier-protein] synthase (n-C18:0) (EC 2.3.1.41), encoded by GGS_RS08610 and GGS_RS08635.
- 3-Oxooctadecanoyl-[acyl-carrier protein] + H+ + NADPH ⇌ (R)-3-Hydroxyoctadecanoyl-[acyl-carrier protein] + NADP+ in the cytosol. 3-oxoacyl-[acyl-carrier-protein] reductase (n-C18:0) (EC 1.1.1.100), encoded by GGS_RS08615 or GGS_RS02435.
- 2-methylpropionyl-ACP,isobutyryl-ACP + H+ + Malonyl-[acyl-carrier protein] → 4-methyl-3-oxo-pentanoyl-ACP + acyl carrier protein + CO2 in the cytosol. 2-methylpropionyl-ACPmalonyl-[acyl-carrier-protein] C-acyltransferase (decarboxylating) (EC 2.3.1.41), encoded by GGS_RS08610 and GGS_RS08635.
- 4-methyl-3-oxo-pentanoyl-ACP + H+ + NADPH ⇌ 4-methyl-3-hydroxy-pentanoyl-ACP + NADP+ in the cytosol. 4-methyl-3-oxo-pentanoyl-ACPNADP+ oxidoreductase (EC 1.1.1.100), encoded by GGS_RS08615 or GGS_RS02435.
- 3-methylbutanoyl-ACP,isovaleryl-ACP + H+ + Malonyl-[acyl-carrier protein] → 5-methyl-3-oxo-hexanoyl-ACP + acyl carrier protein + CO2 in the cytosol. 3-methylbutanoyl-ACPmalonyl-[acyl-carrier-protein] C-acyltransferase (decarboxylating) (EC 2.3.1.41), encoded by GGS_RS08610 and GGS_RS08635.
- 5-methyl-3-oxo-hexanoyl-ACP + H+ + NADPH ⇌ 5-methyl-3-hydroxy-hexanoyl-ACP + NADP+ in the cytosol. 5-methyl-3-oxo-hexanoyl-ACPNADP+ oxidoreductase (EC 1.1.1.100), encoded by GGS_RS02435 or GGS_RS08615.
- 5-methyl-3-hydroxy-hexanoyl-ACP → 5-methyl-trans-hex-2-enoyl-ACP + H2O in the cytosol. 5-methyl-3-hydroxy-hexanoyl-ACP hydro-lyase (EC 4.2.1.59), no gene assigned.
- 5-methyl-trans-hex-2-enoyl-ACP + H+ + NADPH → 5-methyl-hexanoyl-ACP + NADP+ in the cytosol. 5mthex2eACP[c][e]:nad[c]P+ oxidoreductase (A-specific) (EC 1.3.1.10), no gene assigned.
- 5-methyl-hexanoyl-ACP + H+ + Malonyl-[acyl-carrier protein] → 7-methyl-3-oxo-octanoyl-ACP + acyl carrier protein + CO2 in the cytosol. 5-methyl-hexanoyl-ACPmalonyl-[acyl-carrier-protein] C-acyltransferase (decarboxylating) (EC 2.3.1.41), encoded by GGS_RS08610 and GGS_RS08635.
- 7-methyl-3-oxo-octanoyl-ACP + H+ + NADPH ⇌ 7-methyl-3-hydroxy-octanoyl-ACP + NADP+ in the cytosol. 7-methyl-3-oxo-octanoyl-ACPNADP+ oxidoreductase (EC 1.1.1.100), encoded by GGS_RS08615 or GGS_RS02435.
- 7-methyl-3-hydroxy-octanoyl-ACP → 7-methyl-trans-oct-2-enoyl-ACP + H2O in the cytosol. 7-methyl-3-hydroxy-octanoyl-ACP hydro-lyase (EC 4.2.1.59), no gene assigned.
- 7-methyl-trans-oct-2-enoyl-ACP + H+ + NADPH → 7-methyl-octanoyl-ACP + NADP+ in the cytosol. 7mtoct2eACP[c][e]:nad[c]P+ oxidoreductase (A-specific) (EC 1.3.1.10), no gene assigned.
- 7-methyl-octanoyl-ACP + H+ + Malonyl-[acyl-carrier protein] → 9-methyl-3-oxo-decanoyl-ACP + acyl carrier protein + CO2 in the cytosol. 7-methyl-octanoyl-ACPmalonyl-[acyl-carrier-protein] C-acyltransferase (decarboxylating) (EC 2.3.1.41), encoded by GGS_RS08635 and GGS_RS08610.
- 9-methyl-3-oxo-decanoyl-ACP + H+ + NADPH ⇌ 9-methyl-3-hydroxy-decanoyl-ACP + NADP+ in the cytosol. 9-methyl-3-oxo-decanoyl-ACPNADP+ oxidoreductase (EC 1.1.1.100), encoded by GGS_RS08615 or GGS_RS02435.
- 9-methyl-3-hydroxy-decanoyl-ACP → 9-methyl-trans-dec-2-enoyl-ACP + H2O in the cytosol. 9-methyl-3-hydroxy-decanoyl-ACP hydro-lyase (EC 4.2.1.59), no gene assigned.
- 9-methyl-trans-dec-2-enoyl-ACP + H+ + NADH → 9-methyl-decanoyl-ACP + NAD+ in the cytosol. 9-methyl-trans-dec-2-enoyl-ACPNAD+ oxidoreductase (A-specific) (EC 1.3.1.9), no gene assigned.
- 9-methyl-decanoyl-ACP + H+ + Malonyl-[acyl-carrier protein] → 11-methyl-3-oxo-dodecanoyl-ACP + acyl carrier protein + CO2 in the cytosol. 9-methyl-decanoyl-ACPmalonyl-[acyl-carrier-protein] C-acyltransferase (decarboxylating) (EC 2.3.1.41), encoded by GGS_RS08635 and GGS_RS08610.
- 11-methyl-3-oxo-dodecanoyl-ACP + H+ + NADPH ⇌ 11-methyl-3-hydroxy-dodecanoyl-ACP + NADP+ in the cytosol. 11-methyl-3-oxo-dodecanoyl-ACPNADP+ oxidoreductase (EC 1.1.1.100), encoded by GGS_RS02435 or GGS_RS08615.
- 11-methyl-3-hydroxy-dodecanoyl-ACP → 11-methyl-trans-dodec-2-enoyl-ACP + H2O in the cytosol. 11-methyl-3-hydroxy-dodecanoyl-ACP hydro-lyase (EC 4.2.1.59), no gene assigned.
- 11-methyl-trans-dodec-2-enoyl-ACP + H+ + NADH → 11-methyl-dodecanoyl-ACP + NAD+ in the cytosol. 11-methyl-trans-dodec-2-enoyl-ACPNAD+ oxidoreductase (A-specific) (EC 1.3.1.9), no gene assigned.
- 11-methyl-dodecanoyl-ACP + H+ + Malonyl-[acyl-carrier protein] → 13-methyl-3-oxo-tetra-decanoyl-ACP + acyl carrier protein + CO2 in the cytosol. 11-methyl-dodecanoyl-ACPmalonyl-[acyl-carrier-protein] C-acyltransferase (decarboxylating) (EC 2.3.1.41), encoded by GGS_RS08635 and GGS_RS08610.
- 13-methyl-3-oxo-tetra-decanoyl-ACP + H+ + NADPH ⇌ 13-methyl-3-hydroxy-tetra-decanoyl-ACP + NADP+ in the cytosol. 13-methyl-3-oxo-tetra-decanoyl-ACPNADP+ oxidoreductase (EC 1.1.1.100), encoded by GGS_RS08615 or GGS_RS02435.
- 13-methyl-3-hydroxy-tetra-decanoyl-ACP → 13-methyl-trans-tetra-dec-2-enoyl-ACP + H2O in the cytosol. 13-methyl-3-hydroxy-tetra-decanoyl-ACP hydro-lyase (EC 4.2.1.59), no gene assigned.
- 13-methyl-trans-tetra-dec-2-enoyl-ACP + H+ + NADH → 13-methyl-tetra-decanoyl-ACP + NAD+ in the cytosol. 13-methyl-trans-tetra-dec-2-enoyl-ACPNAD+ oxidoreductase (A-specific) (EC 1.3.1.9), no gene assigned.
- 13-methyl-tetra-decanoyl-ACP + H+ + Malonyl-[acyl-carrier protein] → 15-methyl-3-oxo-hexa-decanoyl-ACP + acyl carrier protein + CO2 in the cytosol. 13-methyl-tetra-decanoyl-ACPmalonyl-[acyl-carrier-protein] C-acyltransferase (decarboxylating) (EC 2.3.1.41), encoded by GGS_RS08635 and GGS_RS08610.
- 15-methyl-3-oxo-hexa-decanoyl-ACP + H+ + NADPH ⇌ 15-methyl-3-hydroxy-hexa-decanoyl-ACP + NADP+ in the cytosol. 15-methyl-3-oxo-hexa-decanoyl-ACPNADP+ oxidoreductase (EC 1.1.1.100), encoded by GGS_RS02435 or GGS_RS08615.
- 15-methyl-3-hydroxy-hexa-decanoyl-ACP → 15-methyl-trans-hexa-dec-2-enoyl-ACP + H2O in the cytosol. 15-methyl-3-hydroxy-hexa-decanoyl-ACP hydro-lyase (EC 4.2.1.59), no gene assigned.
- 15-methyl-trans-hexa-dec-2-enoyl-ACP + H+ + NADPH → 15-methyl-hexa-decanoyl-ACP + NADP+ in the cytosol. 15mtpalm2eACP[c][e]:nad[c]P+ oxidoreductase (A-specific) (EC 1.3.1.10), no gene assigned.
- 2-methylbutanoyl-ACP,2-methylbutyryl-ACP + H+ + Malonyl-[acyl-carrier protein] → 4-methyl-3-oxo-hexanoyl-ACP + acyl carrier protein + CO2 in the cytosol. 4-methyl-3-oxo-hexanoyl-ACPmalonyl-[acyl-carrier-protein] C-acyltransferase (decarboxylating) (EC 2.3.1.41), encoded by GGS_RS08610 and GGS_RS08635.
- 4-methyl-3-oxo-hexanoyl-ACP + H+ + NADPH ⇌ 4-methyl-3-hydroxy-hexanoyl-ACP + NADP+ in the cytosol. 4-methyl-3-oxo-hexanoyl-ACPNADP+ oxidoreductase (EC 1.1.1.100), encoded by GGS_RS08615 or GGS_RS02435.
- 4-methyl-3-hydroxy-hexanoyl-ACP → 4-methyl-trans-hex-2-enoyl-ACP + H2O in the cytosol. 4-methyl-3-hydroxy-hexanoyl-ACP hydro-lyase (EC 4.2.1.59), no gene assigned.
- 4-methyl-trans-hex-2-enoyl-ACP + H+ + NADPH → 4-methyl-hexanoyl-ACP + NADP+ in the cytosol. 4mthex2eACP[c][e]:nad[c]P+ oxidoreductase (A-specific) (EC 1.3.1.10), no gene assigned.
- 4-methyl-hexanoyl-ACP + H+ + Malonyl-[acyl-carrier protein] → 6-methyl-3-oxo-octanoyl-ACP + acyl carrier protein + CO2 in the cytosol. 4-methyl-hexanoyl-ACPmalonyl-[acyl-carrier-protein] C-acyltransferase (decarboxylating) (EC 2.3.1.41), encoded by GGS_RS08610 and GGS_RS08635.
- 6-methyl-3-oxo-octanoyl-ACP + H+ + NADPH ⇌ 6-methyl-3-hydroxy-octanoyl-ACP + NADP+ in the cytosol. 6-methyl-3-oxo-octanoyl-ACPNADP+ oxidoreductase (EC 1.1.1.100), encoded by GGS_RS02435 or GGS_RS08615.
- 6-methyl-3-hydroxy-octanoyl-ACP → 6-methyl-trans-oct-2-enoyl-ACP + H2O in the cytosol. 6-methyl-3-hydroxy-octanoyl-ACP hydro-lyase (EC 4.2.1.59), no gene assigned.
- 6-methyl-trans-oct-2-enoyl-ACP + H+ + NADH → 6-methyl-octanoyl-ACP + NAD+ in the cytosol. 6-methyl-trans-oct-2-enoyl-ACPNAD+ oxidoreductase (A-specific) (EC 1.3.1.9), no gene assigned.
- 6-methyl-octanoyl-ACP + H+ + Malonyl-[acyl-carrier protein] → 8-methyl-3-oxo-decanoyl-ACP + acyl carrier protein + CO2 in the cytosol. 6-methyl-octanoyl-ACPmalonyl-[acyl-carrier-protein] C-acyltransferase (decarboxylating) (EC 2.3.1.41), encoded by GGS_RS08635 and GGS_RS08610.
- 8-methyl-3-oxo-decanoyl-ACP + H+ + NADPH ⇌ 8-methyl-3-hydroxy-decanoyl-ACP + NADP+ in the cytosol. 8-methyl-3-oxo-decanoyl-ACPNADP+ oxidoreductase (EC 1.1.1.100), encoded by GGS_RS02435 or GGS_RS08615.
- 8-methyl-3-hydroxy-decanoyl-ACP → 8-methyl-trans-dec-2-enoyl-ACP + H2O in the cytosol. 8-methyl-3-hydroxy-decanoyl-ACP hydro-lyase (EC 4.2.1.59), no gene assigned.
- 8-methyl-trans-dec-2-enoyl-ACP + H+ + NADH → 8-methyl-decanoyl-ACP + NAD+ in the cytosol. 8-methyl-trans-dec-2-enoyl-ACPNAD+ oxidoreductase (A-specific) (EC 1.3.1.9), no gene assigned.
- 8-methyl-decanoyl-ACP + H+ + Malonyl-[acyl-carrier protein] → 10-methyl-3-oxo-dodecanoyl-ACP + acyl carrier protein + CO2 in the cytosol. 8-methyl-decanoyl-ACPmalonyl-[acyl-carrier-protein] C-acyltransferase (decarboxylating) (EC 2.3.1.41), encoded by GGS_RS08610 and GGS_RS08635.
- 10-methyl-3-oxo-dodecanoyl-ACP + H+ + NADPH ⇌ 10-methyl-3-hydroxy-dodecanoyl-ACP + NADP+ in the cytosol. 10-methyl-3-oxo-dodecanoyl-ACPNADP+ oxidoreductase (EC 1.1.1.100), encoded by GGS_RS08615 or GGS_RS02435.
- 10-methyl-3-hydroxy-dodecanoyl-ACP → 10-methyl-trans-dodec-2-enoyl-ACP + H2O in the cytosol. 10-methyl-3-hydroxy-dodecanoyl-ACP hydro-lyase (EC 4.2.1.59), no gene assigned.
- 10-methyl-trans-dodec-2-enoyl-ACP + H+ + NADPH → 10-methyl-dodecanoyl-ACP + NADP+ in the cytosol. 10mtddec2eACP[c][e]:nad[c]P+ oxidoreductase (A-specific) (EC 1.3.1.10), no gene assigned.
- 10-methyl-dodecanoyl-ACP + H+ + Malonyl-[acyl-carrier protein] → 12-methyl-3-oxo-tetra-decanoyl-ACP + acyl carrier protein + CO2 in the cytosol. 10-methyl-dodecanoyl-ACPmalonyl-[acyl-carrier-protein] C-acyltransferase (decarboxylating) (EC 2.3.1.41), encoded by GGS_RS08610 and GGS_RS08635.
- 12-methyl-3-oxo-tetra-decanoyl-ACP + H+ + NADPH ⇌ 12-methyl-3-hydroxy-tetra-decanoyl-ACP + NADP+ in the cytosol. 12-methyl-3-oxo-tetra-decanoyl-ACPNADP+ oxidoreductase (EC 1.1.1.100), encoded by GGS_RS02435 or GGS_RS08615.
- 12-methyl-3-hydroxy-tetra-decanoyl-ACP → 12-methyl-trans-tetra-dec-2-enoyl-ACP + H2O in the cytosol. 12-methyl-3-hydroxy-tetra-decanoyl-ACP hydro-lyase (EC 4.2.1.59), no gene assigned.
- 12-methyl-trans-tetra-dec-2-enoyl-ACP + H+ + NADH → 12-methyl-tetra-decanoyl-ACP + NAD+ in the cytosol. 12-methyl-trans-tetra-dec-2-enoyl-ACPNAD+ oxidoreductase (A-specific) (EC 1.3.1.9), no gene assigned.
- 12-methyl-tetra-decanoyl-ACP + H+ + Malonyl-[acyl-carrier protein] → 14-methyl-3-oxo-hexa-decanoyl-ACP + acyl carrier protein + CO2 in the cytosol. 12-methyl-tetra-decanoyl-ACPmalonyl-[acyl-carrier-protein] C-acyltransferase (decarboxylating) (EC 2.3.1.41), encoded by GGS_RS08610 and GGS_RS08635.
- 14-methyl-3-oxo-hexa-decanoyl-ACP + H+ + NADPH ⇌ 14-methyl-3-hydroxy-hexa-decanoyl-ACP + NADP+ in the cytosol. 14-methyl-3-oxo-hexa-decanoyl-ACPNADP+ oxidoreductase (EC 1.1.1.100), encoded by GGS_RS02435 or GGS_RS08615.
- 14-methyl-3-hydroxy-hexa-decanoyl-ACP → 14-methyl-trans-hexa-dec-2-enoyl-ACP + H2O in the cytosol. 14-methyl-3-hydroxy-hexa-decanoyl-ACP hydro-lyase (EC 4.2.1.59), no gene assigned.
- 14-methyl-trans-hexa-dec-2-enoyl-ACP + H+ + NADPH → 14-methyl-hexa-decanoyl-ACP + NADP+ in the cytosol. 14mtpalm2eACP[c][e]:nad[c]P+ oxidoreductase (A-specific) (EC 1.3.1.10), no gene assigned.
- 4-methyl-pentanoyl-ACP + H+ + Malonyl-[acyl-carrier protein] → 6-methyl-3-oxo-heptanoyl-ACP + acyl carrier protein + CO2 in the cytosol. 4-methyl-pentanoyl-ACPmalonyl-[acyl-carrier-protein] C-acyltransferase (decarboxylating) (EC 2.3.1.41), encoded by GGS_RS08610 and GGS_RS08635.
- 6-methyl-3-oxo-heptanoyl-ACP + H+ + NADPH ⇌ 6-methyl-3-hydroxy-heptanoyl-ACP + NADP+ in the cytosol. 6-methyl-3-oxo-heptanoyl-ACPNADP+ oxidoreductase (EC 1.1.1.100), encoded by GGS_RS02435 or GGS_RS08615.
- Butyryl-ACP (n-C4:0ACP) + H+ + Malonyl-[acyl-carrier protein] → 3-Oxohexanoyl-[acyl-carrier protein] + acyl carrier protein + CO2 in the cytosol. 3-oxoacyl-[acyl-carrier-protein] synthase (n-C6:0) (EC 2.3.1.41), encoded by GGS_RS08635 and GGS_RS08610.
- 3-Oxohexanoyl-[acyl-carrier protein] + H+ + NADPH ⇌ (R)-3-Hydroxyhexanoyl-[acyl-carrier protein] + NADP+ in the cytosol. 3-oxoacyl-[acyl-carrier-protein] reductase (n-C6:0) (EC 1.1.1.100), encoded by GGS_RS02435 or GGS_RS08615.
- 6-methyl-heptanoyl-ACP + H+ + Malonyl-[acyl-carrier protein] → 8-methyl-3-oxo-nonanoyl-ACP + acyl carrier protein + CO2 in the cytosol. 6-methyl-heptanoyl-ACPmalonyl-[acyl-carrier-protein] C-acyltransferase (decarboxylating) (EC 2.3.1.41), encoded by GGS_RS08610 and GGS_RS08635.
- 8-methyl-3-oxo-nonanoyl-ACP + H+ + NADPH ⇌ 8-methyl-3-hydroxy-nonanoyl-ACP + NADP+ in the cytosol. 8-methyl-3-oxo-nonanoyl-ACPNADP+ oxidoreductase (EC 1.1.1.100), encoded by GGS_RS02435 or GGS_RS08615.
- H+ + Hexanoyl-ACP (n-C6:0ACP) + Malonyl-[acyl-carrier protein] → 3-Oxooctanoyl-[acyl-carrier protein] + acyl carrier protein + CO2 in the cytosol. 3-oxoacyl-[acyl-carrier-protein] synthase (n-C8:0) (EC 2.3.1.41), encoded by GGS_RS08610 and GGS_RS08635.
- 3-Oxooctanoyl-[acyl-carrier protein] + H+ + NADPH ⇌ (R)-3-Hydroxyoctanoyl-[acyl-carrier protein] + NADP+ in the cytosol. 3-oxoacyl-[acyl-carrier-protein] reductase (n-C8:0) (EC 1.1.1.100), encoded by GGS_RS08615 or GGS_RS02435.
- 8-methyl-nonanoyl-ACP + H+ + Malonyl-[acyl-carrier protein] → 10-methyl-3-oxo-undecanoyl-ACP + acyl carrier protein + CO2 in the cytosol. 8-methyl-nonanoyl-ACPmalonyl-[acyl-carrier-protein] C-acyltransferase (decarboxylating) (EC 2.3.1.41), encoded by GGS_RS08635 and GGS_RS08610.
- 10-methyl-3-oxo-undecanoyl-ACP + H+ + NADPH ⇌ 10-methyl-3-hydroxy-undecanoyl-ACP + NADP+ in the cytosol. 10-methyl-3-oxo-undecanoyl-ACPNADP+ oxidoreductase (EC 1.1.1.100), encoded by GGS_RS02435 or GGS_RS08615.
- 2-Methylprop-2-enoyl-CoA + H2O → (S)-3-Hydroxyisobutyryl-CoA in the cytosol. 3-hydroxyacyl-CoA dehydratase (3-hydroxyisobutyryl-CoA) (EC 4.2.1.17), encoded by GGS_RS07725 or (I6H74_RS03580 [WP_003052523.1] or GGS_RS07725).
- 2-methylcrotonoyl-CoA(4-) + H2O ⇌ (2S,3S)-3-hydroxy-2-methylbutanoyl-CoA(4-) in the cytosol. 2-Methylprop-2-enoyl-CoA (2-Methylbut-2-enoyl-CoA) (EC 4.2.1.17), encoded by I6H74_RS03580 [WP_003052523.1] or GGS_RS07725.
- (2S,3S)-3-hydroxy-2-methylbutanoyl-CoA(4-) + NAD+ ⇌ 2-methylacetoacetyl-CoA(4-) + H+ + NADH in the cytosol. 3-hydroxyacyl-CoA dehydrogenase (2-Methylacetoacetyl-CoA) (EC 1.1.1.35), encoded by (unknown gene and GGS_RS07725) or GGS_RS07725.
- ATP + CoA + tetradecanoate (n-C14:0) → AMP + Diphosphate + Tetradecanoyl-CoA (n-C14:0CoA) in the cytosol. Fatty-Acid- Coenzyme A Ligase (Tetradecanoate) (EC 6.2.1.3), encoded by I6H74_RS09695 [WP_015016778.1] or GGS_RS02830 or GGS_RS07710.
- ATP + CoA + Hexadecanoate (n-C16:0) → AMP + Palmitoyl-CoA (n-C16:0CoA) + Diphosphate in the cytosol. C160 Fatty Acid Activation (EC 6.2.1.3), encoded by I6H74_RS09695 [WP_015016778.1] or GGS_RS02830 or GGS_RS07710.
- ATP + CoA + Hexadecenoate (n-C16:1) ⇌ AMP + Hexadecenoyl-CoA (n-C16:1CoA) + Diphosphate in the cytosol. Fatty-Acid- Coenzyme A Ligase (Hexadecenoate), encoded by I6H74_RS09695 [WP_015016778.1] or GGS_RS02830 or GGS_RS07710.
- ATP + CoA + octadecanoate (n-C18:0) → AMP + Diphosphate + Stearoyl-CoA (n-C18:0CoA) in the cytosol. C180 Fatty Acid Activation (EC 6.2.1.3), encoded by I6H74_RS09695 [WP_015016778.1] or GGS_RS02830 or GGS_RS07710.
- ATP + CoA + octadecenoate (n-C18:1) → AMP + Octadecenoyl-CoA (n-C18:1CoA) + Diphosphate in the cytosol. C181 Fatty Acid Activation (EC 6.2.1.3), encoded by I6H74_RS09695 [WP_015016778.1] or GGS_RS07710 or GGS_RS02830.
- ATP + CoA + Fatty acid (Anteiso-C15:0) ⇌ fa4coa,Anteiso-C15:0 CoA Anteisopentadecanoyl-CoA + AMP + Diphosphate in the cytosol. fatty-acid--CoA ligase (ANTEISO15) (EC 6.2.1.3), encoded by I6H74_RS09695 [WP_015016778.1] or GGS_RS02830 or GGS_RS07710.
- ATP + CoA + Fatty acid (Anteiso-C17:0) ⇌ fa12coa,Anteiso-C17:0 CoA Anteisoheptadecanoyl-CoA + AMP + Diphosphate in the cytosol. fatty-acid--CoA ligase (ANTEISO17) (EC 6.2.1.3), encoded by GGS_RS07710 or GGS_RS02830 or I6H74_RS09695 [WP_015016778.1].
- ATP + CoA + Fatty acid (Iso-C14:0) ⇌ AMP + fa1coa,Iso-C14:0 CoA Isotetradecanoyl-CoA + Diphosphate in the cytosol. fatty-acid--CoA ligase (ISO14) (EC 6.2.1.3), encoded by I6H74_RS09695 [WP_015016778.1] or GGS_RS07710 or GGS_RS02830.
- ATP + CoA + Fatty acid (Iso-C15:0) ⇌ AMP + fa3coa,Iso-C15:0 CoA Isopentadecanoyl-CoA + Diphosphate in the cytosol. fatty-acid--CoA ligase (ISO15) (EC 6.2.1.3), encoded by I6H74_RS09695 [WP_015016778.1] or GGS_RS07710 or GGS_RS02830.
- ATP + CoA + Fatty acid (iso-C16:0) ⇌ AMP + fa6coa,Iso-C16:0 CoA Isohexadecanoyl-CoA + Diphosphate in the cytosol. fatty-acid--CoA ligase (ISO16) (EC 6.2.1.3), encoded by GGS_RS07710 or GGS_RS02830 or I6H74_RS09695 [WP_015016778.1].
- ATP + CoA + Fatty acid (Iso-C17:0) ⇌ AMP + fa11coa, Iso-C17:0 CoA Isoheptadecanoyl-CoA + Diphosphate in the cytosol. fatty-acid--CoA ligase (ISO17) (EC 6.2.1.3), encoded by I6H74_RS09695 [WP_015016778.1] or GGS_RS07710 or GGS_RS02830.
- Acetoacetyl-CoA + H+ + NADH ⇌ (S)-3-hydroxybutanoyl-CoA(4-) + NAD+ in the cytosol. 3-hydroxyacyl-CoA dehydrogenase (acetoacetyl-CoA) (EC 1.1.1.35), encoded by (GGS_RS07725 and unknown gene) or GGS_RS07725.
- (S)-3-hydroxybutanoyl-CoA(4-) ⇌ crotonoyl-CoA(4-) + H2O in the cytosol. 3-hydroxyacyl-CoA dehydratase (3-hydroxybutanoyl-CoA) (EC 4.2.1.17), encoded by I6H74_RS03580 [WP_003052523.1] or GGS_RS07725.
- 3-Oxohexanoyl-CoA + H+ + NADH ⇌ (S)-3-Hydroxyhexanoyl-CoA + NAD+ in the cytosol. 3-hydroxyacyl-CoA dehydrogenase (3-oxohexanoyl-CoA) (EC 1.1.1.35), encoded by (GGS_RS07725 and unknown gene) or GGS_RS07725.
- 3-Oxooctanoyl-CoA + H+ + NADH ⇌ (S)-3-Hydroxyoctanoyl-CoA + NAD+ in the cytosol. 3-hydroxyacyl-CoA dehydrogenase (3-oxooctanoyl-CoA) (EC 1.1.1.35), encoded by (unknown gene and GGS_RS07725) or GGS_RS07725.
- (S)-3-Hydroxyoctanoyl-CoA ⇌ H2O + trans-Oct-2-enoyl-CoA in the cytosol. 3-hydroxyacyl-CoA dehydratase (3-hydroxyoctanoyl-CoA) (EC 4.2.1.17), encoded by I6H74_RS03580 [WP_003052523.1] or GGS_RS07725.
- 3-Oxodecanoyl-CoA + H+ + NADH ⇌ (S)-3-Hydroxydecanoyl-CoA + NAD+ in the cytosol. 3-hydroxyacyl-CoA dehydrogenase (3-oxodecanoyl-CoA) (EC 1.1.1.35), encoded by (GGS_RS07725 and unknown gene) or GGS_RS07725.
- (S)-3-Hydroxydecanoyl-CoA ⇌ trans-Dec-2-enoyl-CoA + H2O in the cytosol. 3-hydroxyacyl-CoA dehydratase (3-hydroxydecanoyl-CoA) (EC 4.2.1.17), encoded by I6H74_RS03580 [WP_003052523.1] or GGS_RS07725.
- 3-Oxododecanoyl-CoA + H+ + NADH ⇌ (S)-3-Hydroxydodecanoyl-CoA + NAD+ in the cytosol. 3-hydroxyacyl-CoA dehydrogenase (3-oxododecanoyl-CoA) (EC 1.1.1.35), encoded by (unknown gene and GGS_RS07725) or GGS_RS07725.
- (S)-3-Hydroxydodecanoyl-CoA ⇌ trans-Dodec-2-enoyl-CoA + H2O in the cytosol. 3-hydroxyacyl-CoA dehydratase (3-hydroxydodecanoyl-CoA) (EC 4.2.1.17), encoded by I6H74_RS03580 [WP_003052523.1] or GGS_RS07725.
- 3-Oxotetradecanoyl-CoA + H+ + NADH ⇌ (S)-3-Hydroxytetradecanoyl-CoA + NAD+ in the cytosol. 3-hydroxyacyl-CoA dehydrogenase (3-oxotetradecanoyl-CoA) (EC 1.1.1.35), encoded by (unknown gene and GGS_RS07725) or GGS_RS07725.
- (S)-3-Hydroxytetradecanoyl-CoA ⇌ H2O + trans-Tetradec-2-enoyl-CoA in the cytosol. 3-hydroxyacyl-CoA dehydratase (3-hydroxytetradecanoyl-CoA) (EC 4.2.1.17), encoded by GGS_RS07725 or I6H74_RS03580 [WP_003052523.1].
- 3-oxopalmitoyl-CoA(4-) + H+ + NADH ⇌ (S)-3-Hydroxyhexadecanoyl-CoA + NAD+ in the cytosol. 3-hydroxyacyl-CoA dehydrogenase (3-oxohexadecanoyl-CoA) (EC 1.1.1.35), encoded by (unknown gene and GGS_RS07725) or GGS_RS07725.
- (S)-3-Hydroxyhexadecanoyl-CoA ⇌ H2O + trans-Hexadec-2-enoyl-CoA in the cytosol. 3-hydroxyacyl-CoA dehydratase (3-hydroxyhexadecanoyl-CoA) (EC 4.2.1.17), encoded by GGS_RS07725 or I6H74_RS03580 [WP_003052523.1].
- (3S)-3-Hydroxyadipyl-CoA + NAD+ → H+ + NADH + 3-Oxoadipyl-CoA in the cytosol. 3-hydroxyadipyl-CoA dehydrogenase (NADH) (EC 1.1.1.35), encoded by (unknown gene and GGS_RS07725) or GGS_RS07725.
- Acetyl-ACP + H+ + Malonyl-[acyl-carrier protein] → acyl carrier protein + Acetoacetyl-ACP + CO2 in the cytosol. beta-ketoacyl-ACP synthase (EC 2.3.1.41), encoded by GGS_RS08610 and GGS_RS08635.
- Acetoacetyl-ACP + H+ + NADPH ⇌ (3R)-3-Hydroxyacyl-[acyl-carrier protein] + NADP+ in the cytosol. 3-oxoacyl-[acyl-carrier-protein] reductase (n-C4:0) (EC 1.1.1.100), encoded by GGS_RS02435 or GGS_RS08615.

Genes: GGS_RS08615, GGS_RS02435, GGS_RS08610, GGS_RS08635, I6H74_RS03580, GGS_RS07725, I6H74_RS09695, GGS_RS02830, GGS_RS07710